De Novo Triacylglycerol Biosynthesis TG(a-25:0/13:0/19:0) (PW148430)

Organism: Mus musculus
Category: Metabolic
Propagated by homology from PW039705

Summary
A triglyceride (TG, triacylglycerol, TAG, or triacylglyceride) is an ester derived from glycerol and three fatty acids. Triglycerides are the main constituents of body fat in humans and other animals, as well as vegetable fat. They are also present in the blood to enable the bidirectional transference of adipose fat and blood glucose from the liver, and are a major component of human skin oils. (Wikipedia) De novo biosynthesis of triglycerides is also known as the phosphatidic acid pathway, and it is mainly associated with the liver and adipose tissue. All membrane-localized enzymes are coloured dark green in the image. First, dihydroxyacetone phosphate (or glycerone phosphate) from glycolysis is used by the cytosolic enzyme glycerol-3-phosphate dehydrogenase [NAD(+)] to synthesize sn-glycerol 3-phosphate. Second, the mitochondrial outer membrane enzyme glycerol-3-phosphate acyltransferase esterifies an acyl-group to the sn-1 position of sn-glycerol 3-phosphate to form 1-acyl-sn-glycerol 3-phosphate (lysophosphatidic acid or LPA). The next three steps are localized to the endoplasmic reticulum membrane. The enzyme 1-acyl-sn-glycerol-3-phosphate acyltransferase converts LPA into phosphatidic acid (1,2-diacyl-sn-glycerol 3-phosphate) by esterifying an acyl-group to the sn-2 position of the glycerol backbone. Next, magnesium-dependent phosphatidate phosphatase catalyzes the conversion of phosphatidic acid into diacylglycerol. Last, the enzyme diacylglycerol O-acyltransferase synthesizes triacylglycerol from diacylglycerol and a fatty acyl-CoA.

Reactions among these elements
1. Dihydroxyacetone phosphate + NADH => Glycerol 3-phosphate + NAD; catalysed by Glycerol-3-phosphate dehydrogenase [NAD(+)], cytoplasmic (Gpd1)
2. Anteisopentacosanoyl-CoA + Glycerol 3-phosphate => Coenzyme A + LysoPA(a-25:0/0:0); catalysed by Glycerol-3-phosphate acyltransferase (Gpam)
3. LysoPA(a-25:0/0:0) + Tridecanoyl-CoA => Coenzyme A + PA(a-25:0/13:0); catalysed by 1-Acyl-sn-glycerol-3-phosphate acyltransferase (Agpat2)
4. PA(a-25:0/13:0) + Water => DG(a-25:0/13:0/0:0) + Phosphate; catalysed by Phosphatidate phosphatase (Lpin1)
5. DG(a-25:0/13:0/0:0) + Nonadecanoyl-CoA => TG(a-25:0/13:0/19:0) + Coenzyme A; catalysed by Diacylglycerol O-acyltransferase

Proteins
Glycerol-3-phosphate dehydrogenase [NAD(+)], cytoplasmic (Gpd1, P13707)

Metabolites
Anteisopentacosanoyl-CoA; Coenzyme A; DG(a-25:0/13:0/0:0); Dihydroxyacetone phosphate; Glycerol 3-phosphate; Hydrogen Ion; LysoPA(a-25:0/0:0); NAD; NADH; Nonadecanoyl-CoA; PA(a-25:0/13:0); Phosphate; TG(a-25:0/13:0/19:0); Tridecanoyl-CoA; Water